EMBL GEMs Bacillus pumilus SH B9: Exchange and demand reactions
Organism: Bacillus pumilus SH B9
189 reactions.

Boundary reactions, extracellular space, both ways: D-Glucose; H2O; H+; 2 Hydroxymethyl phenol; 2-Phosphoglycolate; L-Leucine; 3'-AMP; 3'-cmp; 3'-GMP; 3-Methylbutanoic acid; 3'-UMP; L-Alanine; Chloride; L-alanine-D-glutamate-meso-2,6-diaminoheptanedioate-D-alanine; 5-Dehydro-D-gluconate; L-Arabinose; L Arabinitol; 4-Aminobutanoate; Acetoacetate; Acetaldehyde; N-Acetyl-D-glucosamine; Acetate; Choline; Phosphate; Riboflavin; R Acetoin; Ammonium; L-Malate; D-Alanyl-D-alanine; L-Asparagine; D-Alanine; L-Glutamine; Glycine; L-Serine; L-Arginine; Allantoin; Cys-Gly; Maltose; N-Acetyl-D-glucosamine(anhydrous)N-Acetylmuramic acid; D Arabinose; Fe3+; Arbutin; L-Lysine; Ornithine; L-Phenylalanine; Potassium; L-Proline; Beta-Alanine; Cellobiose; Methanol; Alpha Methyl D glucoside; Beta Methylglucoside; Butanol; Butyrate (n-C4:0); Benzyl alcohol; Benzoate; Calcium; 1,5-Diaminopentane; Cellulose (n=6 repeating units); Choline sulfate; Citrate; Magnesium; Mn2+; Co2+; Zinc; Succinate; Formate; Oxalate; CO2; L-Carnitine; Cu2+; Cu+; O2; L-Glutamate; Cytidine; Deoxycytidine; Dimethyl sulfide; Dimethyl sulfoxide; Deoxyribose; D-Serine; Ethanolamine; Ethanol; H2; Fe2+; D-Fructose; Fumarate; D-Galactose; L-Galactonate; D-Galactonate; D-Galactarate; Galactomannan(n=4 repeat units mannose, alpha-1,4 man); Galactomannan (n=600 repeat units mannose, alpha-1,4 man); Galactomannan(n=6 repeat units mannose, alpha-1,4 man); Galactitol; Reduced glutathione; D-Gluconate; D Gluconate; D-Glucarate; D-Glucuronate; Glycerol 3-phosphate; Glycine betaine; (R)-Glycerate; Glycolate; Glycerol; Oxidized glutathione; Hydrogen peroxide; Guanine; Hydrogen sulfide; Protoheme; Hexanesulfonate; L-Histidine; 4-Hydroxyphenylacetate; Hydroquinone; Hypoxanthine; Taurine; Isocitrate; L-Idonate; L-Isoleucine; Alpha L Arabinan; Lactose; L-alanine-L-glutamate; L-Lactate; Laminaribiose; Laminarin (n=30 repeat units, beta -1,3 glc); D-Malate; D-Mannose; Two linked disacharide pentapeptide murein units (uncrosslinked, middle of chain); Two disacharide linked murein units, pentapeptide crosslinked tetrapeptide (A2pm->D-ala) (middle of chain); Two disacharide linked murein units, pentapeptide corsslinked tripeptide (A2pm->A2pm) (middle of chain); Three linked disacharide pentapeptide murein units (uncrosslinked, middle of chain); Three disacharide linked murein units (pentapeptide crosslinked tetrapeptide (A2pm->D-ala) tetrapeptide corsslinked tetrapeptide (A2pm->D-ala)) (middle of chain); Two disacharide linked murein units, tetrapeptide corsslinked tetrapeptide (A2pm->D-ala) (middle of chain); Three disacharide linked murein units (tetrapeptide crosslinked tetrapeptide (A2pm->D-ala) & tetrapeptide corsslinked tetrapeptide (A2pm->D-ala)) (middle of chain); Two linked disacharide pentapeptide and tetrapeptide murein units (uncrosslinked, middle of chain); Two linked disacharide tetrapeptide murein units (uncrosslinked, middle of chain); Two linked disacharide tetrapeptide and tripeptide murein units (uncrosslinked, middle of chain); Two linked disacharide pentapeptide and tripeptide murein units (uncrosslinked, middle of chain); L-Methionine; L Methionine S oxide; L methionine R oxide; D-Mannitol; Molybdate; Undecaprenyl-diphospho-N-acetylmuramoyl-(N-acetylglucosamine)-L-ala-D-glu-meso-2,6-diaminopimeloyl-D-ala-D-ala; Undecaprenyl diphosphate; Nitrite; UMP; Nitrate; Nitric oxide; Uridine; Undecaprenyl diphosphate galactose-rhamnose-mannose-abequose-acetyl.
Boundary reactions, extracellular space, both ways: L Ornithine; (R)-Pantothenate; Propionate (n-C3:0); L-Prolinylglycine; Putrescine; Pyruvate; Sulfate; L-Tryptophan; L-Tyrosine; L-Valine; Raffinose; Spermidine; Urea; D-Ribose; Salmochelin-S4-Fe-III; Salmochelin-S4; Salicin; D-Sorbitol; Sulfite; Sulfur; Sucrose; L-tartrate; Thiamin; Thymidine; Thymine; Toluene; Trehalose; Thiosulfate; Uracil; Xanthine; Xylan (12 backbone units, 3 glcur side chain); Xylan (4 backbone units, 1 glcur side chain); Xylan (8 backbone units, 2 glcur side chain); D-Xylose; L-Xylulose.
Boundary reactions, cytosol, leaves the system: 4-Hydroxy-benzyl alcohol; Bis-molybdopterin guanine dinucleotide; 4-hydroxy-5-methyl-3(2H)-furanone; Siroheme.